Thiamine metabolism in an organism or community that the file does not name
Subsystem of SRR9275069.asm1 (Gibbons-Lab/2021_microbiome_course_data), a genome-scale metabolic model of an organism or community that the file does not name. It holds 4 reactions and 2 genes.
The model file names no subsystems; reactions are grouped by the subsystem or pathway that their identifiers have in BiGG, VMH, KEGG or MetaCyc, so a group may be only a fragment of its pathway.

reaction | equation | compartment | EC | gene rule | PMID
4 amino 5 hydroxymethyl 2 methylpyrimidine synthetase | 5-amino-1-(5-phospho-D-ribosyl)imidazole + 2 H+ -> 4-Amino-5-hydroxymethyl-2-methylpyrimidine + Glycolaldehyde + Phosphate | cytosol | - | k141_13_80 | -
Thiamin phosphatase | H2O + Thiamin monophosphate -> Phosphate + Thiamin | cytosol | 3.1.3.2 | - | -
Thiaminase | H2O + Thiamin -> 4-Amino-5-hydroxymethyl-2-methylpyrimidine + 4-Methyl-5-(2-hydroxyethyl)-thiazole + H+ | cytosol | 3.5.99.2 | - | -
Thiazole synthesis from xylulose | L-Cysteine + 1-deoxy-D-xylulose + Oxidized ferredoxin + L-Tyrosine -> 4-Hydroxy-benzyl alcohol + 4-Methyl-5-(2-hydroxyethyl)-thiazole + CO2 + Reduced ferredoxin + H2O + 2 H+ + Ammonium + Pyruvate | cytosol | - | k141_31_98 | -